A KEGG organism pathway
Organism: Dactylosporangium vinaceum NRRL B-16293 (Prokaryotes > Bacteria > Actinomycetota > Dactylosporangium)
Derived from the reference map by orthology, which does not show that the pathway is active here.

[Reaction sequence 1]
(1) L-Glutamate => N-Acetyl-L-glutamate. Acetyl-CoA + L-Glutamate <=> CoA + N-Acetyl-L-glutamate (R00259, EC 2.3.1.1). Catalysed by amino-acid N-acetyltransferase: Dmats_43790; glutamate N-acetyltransferase / amino-acid N-acetyltransferase: argJ (Dmats_36555).
(2) N-Acetyl-L-glutamate => N-Acetyl-L-glutamate 5-phosphate. ATP + N-Acetyl-L-glutamate <=> ADP + N-Acetyl-L-glutamate 5-phosphate (R02649, EC 2.7.2.8). Catalysed by acetylglutamate kinase: argB (Dmats_36550).
(3) N-Acetyl-L-glutamate 5-phosphate => N-Acetyl-L-glutamate 5-semialdehyde. N-Acetyl-L-glutamate 5-semialdehyde + Orthophosphate + NADP+ <=> N-Acetyl-L-glutamate 5-phosphate + NADPH + H+ (R03443, EC 1.2.1.38). Catalysed by N-acetyl-gamma-glutamyl-phosphate reductase: Dmats_36560.
(4) N-Acetyl-L-glutamate 5-semialdehyde => N-Acetylornithine. N-Acetylornithine + 2-Oxoglutarate <=> N-Acetyl-L-glutamate 5-semialdehyde + L-Glutamate (R02283, EC 2.6.1.11). Catalysed by acetylornithine/N-succinyldiaminopimelate aminotransferase: Dmats_36545.
(5) N-Acetylornithine => L-Ornithine. N-Acetylornithine + H2O <=> Acetate + L-Ornithine (R00669, EC 3.5.1.16). Catalysed by acetylornithine deacetylase: Dmats_12085. Alternatively: N-Acetylornithine + L-Glutamate <=> L-Ornithine + N-Acetyl-L-glutamate (R02282, EC 2.3.1.35). Catalysed by glutamate N-acetyltransferase / amino-acid N-acetyltransferase: argJ.

[Reaction sequence 2]
(1) Ammonia => L-Glutamine. ATP + L-Glutamate + Ammonia <=> ADP + Orthophosphate + L-Glutamine (R00253, EC 6.3.1.2). Catalysed by glutamine synthetase: Dmats_08050, glnA (Dmats_39530), glnA (Dmats_39545).
(2) L-Glutamine => Carbamoyl phosphate. 2 ATP + L-Glutamine + HCO3- + H2O <=> 2 ADP + Orthophosphate + L-Glutamate + Carbamoyl phosphate (R00575, EC 6.3.5.5). Catalysed by carbamoyl-phosphate synthase large subunit: carB (Dmats_36765); carbamoyl-phosphate synthase small subunit: carA (Dmats_36770).
(3) Carbamoyl phosphate => L-Citrulline. Carbamoyl phosphate + L-Ornithine <=> Orthophosphate + L-Citrulline (R01398, EC 2.1.3.3). Catalysed by ornithine carbamoyltransferase: argF (Dmats_36540).
(4) L-Citrulline => N-(L-Arginino)succinate. ATP + L-Citrulline + L-Aspartate <=> AMP + Diphosphate + N-(L-Arginino)succinate (R01954, EC 6.3.4.5). Catalysed by argininosuccinate synthase: argG (Dmats_09560).
(5) N-(L-Arginino)succinate => L-Arginine. N-(L-Arginino)succinate <=> Fumarate + L-Arginine (R01086, EC 4.3.2.1). Catalysed by argininosuccinate lyase: argH (Dmats_32680), argH (Dmats_36530).
(6) L-Arginine => CO2 + Ammonia. L-Arginine + 2 H2O <=> L-Ornithine + CO2 + 2 Ammonia (R13308, EC 3.5.3.27). Catalysed by arginine dihydrolase: Dmats_00610, Dmats_39955.

[Further reactions]
- N-Acetyl-L-citrulline => L-Citrulline. N-Acetyl-L-citrulline + H2O <=> Acetate + L-Citrulline (R09107, EC 3.5.1.16). Catalysed by acetylornithine deacetylase: Dmats_12085.
- L-Arginine => L-Ornithine + Urea. L-Arginine + H2O <=> L-Ornithine + Urea (R00551, EC 3.5.3.1). Catalysed by arginase: Dmats_34655.
- L-Glutamate <=> Ammonia. L-Glutamate + NAD+ + H2O <=> 2-Oxoglutarate + Ammonia + NADH + H+ (R00243, EC 1.4.1.2). Catalysed by glutamate dehydrogenase: Dmats_07205.
- L-Arginine <=> L-Citrulline. L-Arginine + H2O <=> L-Citrulline + Ammonia (R00552, EC 3.5.3.6). Catalysed by arginine deiminase: Dmats_47590.
- L-Arginine <=> L-Citrulline. 2 L-Arginine + 3 Reduced flavodoxin + 4 Oxygen <=> 2 L-Citrulline + 2 Nitric oxide + 3 Oxidized flavodoxin + 4 H2O (R11711, EC 1.14.14.47). Catalysed by nitric-oxide synthase, bacterial: Dmats_39940.
- L-Glutamine => Ammonia. L-Glutamine + H2O <=> L-Glutamate + Ammonia (R00256, EC 3.5.1.2, 6.3.5.5). Catalysed by carbamoyl-phosphate synthase large subunit: carB; carbamoyl-phosphate synthase small subunit: carA; phosphoribosylformylglycinamidine synthase subunit PurQ / glutaminase: purQ (Dmats_46700).
- Urea-1-carboxylate => CO2. Urea-1-carboxylate + H2O <=> 2 CO2 + 2 Ammonia (R00005, EC 3.5.1.54). Catalysed by allophanate hydrolase: atzF (Dmats_21885).
- Urea => Ammonia + HCO3-. Urea + 2 H2O <=> HCO3- + 2 Ammonia (R13420, EC 3.5.1.5). Catalysed by urease subunit alpha: Dmats_06415; urease subunit beta: Dmats_06410; urease subunit gamma: Dmats_06405.
- 2-Oxoglutarate => L-Glutamate. L-Alanine + 2-Oxoglutarate <=> Pyruvate + L-Glutamate (R00258, EC 2.6.1.2). Catalysed by alanine-synthesizing transaminase: Dmats_31815.

This pathway is Arginine biosynthesis - Dactylosporangium vinaceum NRRL B-16293.
KEGG pathway dmat00220
Class: Metabolism > Amino acid metabolism

[Modules complete in this genome]
- Ornithine biosynthesis, glutamate => ornithine (M00028)
- Arginine biosynthesis, ornithine => arginine (M00844)
- Ornithine-ammonia cycle (M00978)
